One subsystem of EMBL GEMs Collinsella ihuae GD8, a genome-scale metabolic model of Collinsella ihuae GD8: 91 reactions and 30 genes.
The model file names no subsystems; reactions are grouped by the subsystem or pathway that their identifiers have in BiGG, VMH, KEGG or MetaCyc, so a group may be only a fragment of its pathway.

- Acetoacetyl-ACP + H+ + NADPH <=> (3R)-3-Hydroxyacyl-[acyl-carrier protein] + NADP+ in the cytosol. 3-oxoacyl-[acyl-carrier-protein] reductase (n-C4:0) (EC 1.1.1.100), encoded by WP_066830416.1.
- (3R)-3-Hydroxyacyl-[acyl-carrier protein] => But-2-enoyl-[acyl-carrier protein] + H2O in the cytosol. 3-hydroxyacyl-[acyl-carrier-protein] dehydratase (n-C4:0) (EC 4.2.1.58), no gene assigned.
- But-2-enoyl-[acyl-carrier protein] + H+ + NADH => Butyryl-ACP (n-C4:0ACP) + NAD+ in the cytosol. Enoyl-[acyl-carrier-protein] reductase (NADH) (n-C4:0) (EC 2.3.1.-), encoded by WP_066830423.1.
- Butyryl-ACP (n-C4:0ACP) + H+ + Malonyl-[acyl-carrier protein] => 3-Oxohexanoyl-[acyl-carrier protein] + Acyl carrier protein + CO2 in the cytosol. 3-oxoacyl-[acyl-carrier-protein] synthase (n-C6:0) (EC 2.3.1.86), encoded by WP_066830413.1 or WP_066830426.1.
- 3-Oxohexanoyl-[acyl-carrier protein] + H+ + NADPH <=> (R)-3-Hydroxyhexanoyl-[acyl-carrier protein] + NADP+ in the cytosol. 3-oxoacyl-[acyl-carrier-protein] reductase (n-C6:0) (EC 2.3.1.86), encoded by WP_066830416.1.
- (R)-3-Hydroxyhexanoyl-[acyl-carrier protein] => H2O + Trans-Hex-2-enoyl-[acyl-carrier protein] in the cytosol. 3-hydroxyacyl-[acyl-carrier-protein] dehydratase (n-C6:0) (EC 4.2.1.59), no gene assigned.
- H+ + NADH + Trans-Hex-2-enoyl-[acyl-carrier protein] => Hexanoyl-ACP (n-C6:0ACP) + NAD+ in the cytosol. Enoyl-[acyl-carrier-protein] reductase (NADH) (n-C6:0) (EC 2.3.1.-), encoded by WP_066830423.1.
- H+ + Hexanoyl-ACP (n-C6:0ACP) + Malonyl-[acyl-carrier protein] => 3-Oxooctanoyl-[acyl-carrier protein] + Acyl carrier protein + CO2 in the cytosol. 3-oxoacyl-[acyl-carrier-protein] synthase (n-C8:0) (EC 2.3.1.86), encoded by WP_066830413.1 or WP_066830426.1.
- 3-Oxooctanoyl-[acyl-carrier protein] + H+ + NADPH <=> (R)-3-Hydroxyoctanoyl-[acyl-carrier protein] + NADP+ in the cytosol. 3-oxoacyl-[acyl-carrier-protein] reductase (n-C8:0) (EC 2.3.1.86), encoded by WP_066830416.1.
- (R)-3-Hydroxyoctanoyl-[acyl-carrier protein] => H2O + Trans-Oct-2-enoyl-[acyl-carrier protein] in the cytosol. 3-hydroxyacyl-[acyl-carrier-protein] dehydratase (n-C8:0) (EC 4.2.1.59), no gene assigned.
- H+ + NADH + Trans-Oct-2-enoyl-[acyl-carrier protein] => NAD+ + Octanoyl-ACP (n-C8:0ACP) in the cytosol. Enoyl-[acyl-carrier-protein] reductase (NADH) (n-C8:0) (EC 2.3.1.-), encoded by WP_066830423.1.
- H+ + Malonyl-[acyl-carrier protein] + Octanoyl-ACP (n-C8:0ACP) => 3-Oxodecanoyl-[acyl-carrier protein] + Acyl carrier protein + CO2 in the cytosol. 3-oxoacyl-[acyl-carrier-protein] synthase (n-C10:0) (EC 2.3.1.86), encoded by WP_066830413.1 or WP_066830426.1.
- 3-Oxodecanoyl-[acyl-carrier protein] + H+ + NADPH <=> (R)-3-Hydroxydecanoyl-[acyl-carrier protein] + NADP+ in the cytosol. 3-oxoacyl-[acyl-carrier-protein] reductase (n-C10:0) (EC 2.3.1.86), encoded by WP_066830416.1.
- (R)-3-Hydroxydecanoyl-[acyl-carrier protein] => H2O + Trans-Dec-2-enoyl-[acyl-carrier protein] in the cytosol. 3-hydroxyacyl-[acyl-carrier-protein] dehydratase (n-C10:0) (EC 4.2.1.59), no gene assigned.
- H+ + NADH + Trans-Dec-2-enoyl-[acyl-carrier protein] => Decanoyl-ACP (n-C10:0ACP) + NAD+ in the cytosol. Enoyl-[acyl-carrier-protein] reductase (NADH) (n-C10:0) (EC 2.3.1.-), encoded by WP_066830423.1.
- Decanoyl-ACP (n-C10:0ACP) + H+ + Malonyl-[acyl-carrier protein] => 3-Oxododecanoyl-[acyl-carrier protein] + Acyl carrier protein + CO2 in the cytosol. 3-oxoacyl-[acyl-carrier-protein] synthase (n-C12:0) (EC 2.3.1.86), encoded by WP_066830413.1 or WP_066830426.1.
- 3-Oxododecanoyl-[acyl-carrier protein] + H+ + NADPH <=> (R)-3-Hydroxydodecanoyl-[acyl-carrier protein] + NADP+ in the cytosol. 3-oxoacyl-[acyl-carrier-protein] reductase (n-C12:0) (EC 2.3.1.86), encoded by WP_066830416.1.
- (R)-3-Hydroxydodecanoyl-[acyl-carrier protein] => H2O + Trans-Dodec-2-enoyl-[acyl-carrier protein] in the cytosol. 3-hydroxyacyl-[acyl-carrier-protein] dehydratase (n-C12:0) (EC 4.2.1.59), no gene assigned.
- H+ + NADH + Trans-Dodec-2-enoyl-[acyl-carrier protein] => Dodecanoyl-ACP (n-C12:0ACP) + NAD+ in the cytosol. Enoyl-[acyl-carrier-protein] reductase (NADH) (n-C12:0) (EC 2.3.1.-), encoded by WP_066830423.1.
- Dodecanoyl-ACP (n-C12:0ACP) + H+ + Malonyl-[acyl-carrier protein] => 3-Oxotetradecanoyl-[acyl-carrier protein] + Acyl carrier protein + CO2 in the cytosol. 3-oxoacyl-[acyl-carrier-protein] synthase (n-C14:0) (EC 2.3.1.86), encoded by WP_066830413.1 or WP_066830426.1.
- 3-Oxotetradecanoyl-[acyl-carrier protein] + H+ + NADPH <=> (R)-3-Hydroxytetradecanoyl-[acyl-carrier protein] + NADP+ in the cytosol. 3-oxoacyl-[acyl-carrier-protein] reductase (n-C14:0) (EC 2.3.1.86), encoded by WP_066830416.1.
- (R)-3-Hydroxytetradecanoyl-[acyl-carrier protein] => H2O + Trans-Tetradec-2-enoyl-[acyl-carrier protein] in the cytosol. 3-hydroxyacyl-[acyl-carrier-protein] dehydratase (n-C14:0) (EC 4.2.1.59), no gene assigned.
- H+ + NADH + Trans-Tetradec-2-enoyl-[acyl-carrier protein] => Myristoyl-ACP (n-C14:0ACP) + NAD+ in the cytosol. Enoyl-[acyl-carrier-protein] reductase (NADH) (n-C14:0) (EC 2.3.1.-), encoded by WP_066830423.1.
- H+ + Malonyl-[acyl-carrier protein] + Myristoyl-ACP (n-C14:0ACP) => 3-Oxohexadecanoyl-[acyl-carrier protein] + Acyl carrier protein + CO2 in the cytosol. 3-oxoacyl-[acyl-carrier-protein] synthase (n-C16:0) (EC 2.3.1.86), encoded by WP_066830413.1 or WP_066830426.1.
- 3-Oxohexadecanoyl-[acyl-carrier protein] + H+ + NADPH <=> R-3-hydroxypalmitoyl-[acyl-carrier protein] + NADP+ in the cytosol. 3-oxoacyl-[acyl-carrier-protein] reductase (n-C16:0) (EC 2.3.1.86), encoded by WP_066830416.1.
- R-3-hydroxypalmitoyl-[acyl-carrier protein] => H2O + Trans-Hexadec-2-enoyl-[acyl-carrier protein] in the cytosol. 3-hydroxyacyl-[acyl-carrier-protein] dehydratase (n-C16:0) (EC 4.2.1.59), no gene assigned.
- H+ + NADH + Trans-Hexadec-2-enoyl-[acyl-carrier protein] => NAD+ + Palmitoyl-ACP (n-C16:0ACP) in the cytosol. Enoyl-[acyl-carrier-protein] reductase (NADH) (n-C16:0) (EC 1.3.1.9), encoded by WP_066830423.1.
- H+ + Malonyl-[acyl-carrier protein] + Palmitoyl-ACP (n-C16:0ACP) => 3-Oxooctadecanoyl-[acyl-carrier protein] + Acyl carrier protein + CO2 in the cytosol. 3-oxoacyl-[acyl-carrier-protein] synthase (n-C18:0) (EC 2.3.1.41), encoded by WP_066830413.1 or WP_066830426.1.
- 3-Oxooctadecanoyl-[acyl-carrier protein] + H+ + NADPH <=> (R)-3-Hydroxyoctadecanoyl-[acyl-carrier protein] + NADP+ in the cytosol. 3-oxoacyl-[acyl-carrier-protein] reductase (n-C18:0) (EC 1.1.1.100), encoded by WP_066830416.1.
- (R)-3-Hydroxyoctadecanoyl-[acyl-carrier protein] => H2O + Trans-octadec-2-enoyl-[acyl-carrier protein] in the cytosol. 3-hydroxyacyl-[acyl-carrier-protein] dehydratase (n-C18:0) (EC 4.2.1.61), no gene assigned.
- H+ + NADH + Trans-octadec-2-enoyl-[acyl-carrier protein] => NAD+ + Octadecanoyl-ACP (n-C18:0ACP) in the cytosol. Enoyl-[acyl-carrier-protein] reductase (NADH) (n-C18:0) (EC 1.3.1.9), encoded by WP_066830423.1.
- Acyl carrier protein + ATP + Tetradecanoate (n-C14:0) => AMP + Myristoyl-ACP (n-C14:0ACP) + Diphosphate in the cytosol. Acyl-[acyl-carrier-protein] synthetase (n-C14:0) (EC 6.2.1.20), no gene assigned.
- Acyl carrier protein + ATP + Tetradecenoate (n-C14:1) => AMP + Diphosphate + Cis-tetradec-7-enoyl-[acyl-carrier protein] (n-C14:1) in the cytosol. Acyl-[acyl-carrier-protein] synthetase  (n-C14:1) (EC 6.2.1.20), no gene assigned.
- H+ + Malonyl-[acyl-carrier protein] + Cis-tetradec-7-enoyl-[acyl-carrier protein] (n-C14:1) => 3-oxo-cis-palm-9-eoyl-[acyl-carrier protein] + Acyl carrier protein + CO2 in the cytosol. 3-oxoacyl-[acyl-carrier-protein] synthase (n-C16:1) (EC 2.3.1.41), encoded by WP_066830413.1 or WP_066830426.1.
- 3-oxo-cis-palm-9-eoyl-[acyl-carrier protein] + H+ + NADPH => (R)-3-hydroxy-cis-palm-9-eoyl-[acyl-carrier protein] + NADP+ in the cytosol. 3-oxoacyl-[acyl-carrier-protein] reductase (n-C16:1) (EC 1.1.1.100), encoded by WP_066830416.1.
- (R)-3-hydroxy-cis-palm-9-eoyl-[acyl-carrier protein] => H2O + Trans-3-cis-9-palmitoleoyl-[acyl-carrier protein] in the cytosol. 3-hydroxyacyl-[acyl-carrier-protein] dehydratase (n-C16:1) (EC 4.2.1.61), no gene assigned.
- H+ + NADH + Trans-3-cis-9-palmitoleoyl-[acyl-carrier protein] => Cis-hexadec-9-enoyl-[acyl-carrier protein] (n-C16:1) + NAD+ in the cytosol. Enoyl-[acyl-carrier-protein] reductase (NADH) (n-C16:1) (EC 1.3.1.9), encoded by WP_066830423.1.
- H+ + Cis-hexadec-9-enoyl-[acyl-carrier protein] (n-C16:1) + Malonyl-[acyl-carrier protein] => 3-oxo-cis-vacc-11-enoyl-[acyl-carrier protein] + Acyl carrier protein + CO2 in the cytosol. 3-oxoacyl-[acyl-carrier-protein] synthase (n-C18:1) (EC 2.3.1.179), encoded by WP_066830413.1 or WP_066830426.1.
- 3-oxo-cis-vacc-11-enoyl-[acyl-carrier protein] + H+ + NADPH => (R)-3-hydroxy-cis-vacc-11-enoyl-[acyl-carrier protein] + NADP+ in the cytosol. 3-oxoacyl-[acyl-carrier-protein] reductase (n-C18:1) (EC 1.1.1.100), encoded by WP_066830416.1.
- (R)-3-hydroxy-cis-vacc-11-enoyl-[acyl-carrier protein] => H2O + Trans-3-cis-11-vacceoyl-[acyl-carrier protein] in the cytosol. 3-hydroxyacyl-[acyl-carrier-protein] dehydratase (n-C18:1) (EC 4.2.1.61), no gene assigned.
- H+ + NADH + Trans-3-cis-11-vacceoyl-[acyl-carrier protein] => NAD+ + Cis-octadec-11-enoyl-[acyl-carrier protein] (n-C18:1) in the cytosol. Enoyl-[acyl-carrier-protein] reductase (NADH) (n-C18:1) (EC 1.3.1.9), encoded by WP_066830423.1.
- Acyl carrier protein + ATP + Hexadecanoate (n-C16:0) => AMP + Palmitoyl-ACP (n-C16:0ACP) + Diphosphate in the cytosol. Acyl-[acyl-carrier-protein] synthetase  (n-C16:0) (EC 6.2.1.20), no gene assigned.
- Acyl carrier protein + ATP + Hexadecenoate (n-C16:1) => AMP + Cis-hexadec-9-enoyl-[acyl-carrier protein] (n-C16:1) + Diphosphate in the cytosol. Acyl-[acyl-carrier-protein] synthetase  (n-C16:1), no gene assigned.
- Acyl carrier protein + ATP + Octadecenoate (n-C18:1) => AMP + Cis-octadec-11-enoyl-[acyl-carrier protein] (n-C18:1) + Diphosphate in the cytosol. Acyl-[acyl-carrier-protein] synthetase  (n-C18:1), no gene assigned.
- Acyl carrier protein + ATP + Octadecanoate (n-C18:0) => AMP + Octadecanoyl-ACP (n-C18:0ACP) + Diphosphate in the cytosol. Acyl-[acyl-carrier-protein] synthetase  (n-C18:0) (EC 6.2.1.20), no gene assigned.
- Acyl carrier protein + ATP + Dodecanoate (n-C12:0) => AMP + Dodecanoyl-ACP (n-C12:0ACP) + Diphosphate in the cytosol. Acyl-[acyl-carrier-protein] synthetase  (n-C12:0) (EC 6.2.1.), no gene assigned.
- Trans-Dec-2-enoyl-[acyl-carrier protein] <=> Cis-dec-3-enoyl-[acyl-carrier protein] (n-C10:1) in the cytosol. Trans-2-decenoyl-ACP isomerase, no gene assigned.
- Cis-dec-3-enoyl-[acyl-carrier protein] (n-C10:1) + H+ + Malonyl-[acyl-carrier protein] => 3-oxo-cis-dodec-5-enoyl-[acyl-carrier protein] + Acyl carrier protein + CO2 in the cytosol. 3-oxoacyl-[acyl-carrier-protein] synthase (n-C12:1) (EC 2.3.1.41), encoded by WP_066830413.1 or WP_066830426.1.
- 3-oxo-cis-dodec-5-enoyl-[acyl-carrier protein] + H+ + NADPH => (R)-3-hydroxy-cis-dodec-5-enoyl-[acyl-carrier protein] + NADP+ in the cytosol. 3-oxoacyl-[acyl-carrier-protein] reductase (n-C12:1) (EC 1.1.1.100), encoded by WP_066830416.1.
- (R)-3-hydroxy-cis-dodec-5-enoyl-[acyl-carrier protein] => H2O + Trans-3-cis-5-dodecenoyl-[acyl-carrier protein] in the cytosol. 3-hydroxyacyl-[acyl-carrier-protein] dehydratase (n-C12:1) (EC 4.2.1.61), no gene assigned.
- H+ + NADH + Trans-3-cis-5-dodecenoyl-[acyl-carrier protein] => Cis-dodec-5-enoyl-[acyl-carrier protein] (n-C12:1) + NAD+ in the cytosol. Enoyl-[acyl-carrier-protein] reductase (NADH) (n-C12:1) (EC 1.3.1.9), encoded by WP_066830423.1.
- Cis-dodec-5-enoyl-[acyl-carrier protein] (n-C12:1) + H+ + Malonyl-[acyl-carrier protein] => 3-oxo-cis-myristol-7-eoyl-[acyl-carrier protein] + Acyl carrier protein + CO2 in the cytosol. 3-oxoacyl-[acyl-carrier-protein] synthase (n-C14:1) (EC 2.3.1.41), encoded by WP_066830413.1 or WP_066830426.1.
- 3-oxo-cis-myristol-7-eoyl-[acyl-carrier protein] + H+ + NADPH => (R)-3-hydroxy-cis-myristol-7-eoyl-[acyl-carrier protein] + NADP+ in the cytosol. 3-oxoacyl-[acyl-carrier-protein] reductase (n-C14:1) (EC 1.1.1.100), encoded by WP_066830416.1.
- (R)-3-hydroxy-cis-myristol-7-eoyl-[acyl-carrier protein] => H2O + Trans-3-cis-7-myristoleoyl-[acyl-carrier protein] in the cytosol. 3-hydroxyacyl-[acyl-carrier-protein] dehydratase (n-C14:1) (EC 4.2.1.61), no gene assigned.
- H+ + NADH + Trans-3-cis-7-myristoleoyl-[acyl-carrier protein] => NAD+ + Cis-tetradec-7-enoyl-[acyl-carrier protein] (n-C14:1) in the cytosol. Enoyl-[acyl-carrier-protein] reductase (NADH) (n-C14:1) (EC 1.3.1.9), encoded by WP_066830423.1.
- 2 D-Alanine + ATP <=> ADP + D-Alanyl-D-alanine + H+ + Phosphate in the cytosol. D-alanine-D-alanine ligase (reversible) (EC 6.3.2.4), encoded by WP_066830711.1 or WP_066834282.1.
- D-Alanyl-D-alanine + ATP + UDP-N-acetylmuramoyl-L-alanyl-D-gamma-glutamyl-meso-2,6-diaminopimelate => ADP + H+ + Phosphate + UDP-N-acetylmuramoyl-L-alanyl-D-glutamyl-meso-2,6-diaminopimeloyl-D-alanyl-D-alanine in the cytosol. UDP-N-acetylmuramoyl-L-alanyl-D-glutamyl-meso-2,6-diaminopimeloyl-D-alanyl-D-alanine synthetase (EC 6.3.2.10), encoded by WP_066833017.1.
- Undecaprenyl phosphate + UDP-N-acetylmuramoyl-L-alanyl-D-glutamyl-meso-2,6-diaminopimeloyl-D-alanyl-D-alanine => Undecaprenyl-diphospho-N-acetylmuramoyl-L-alanyl-D-glutamyl-meso-2,6-diaminopimeloyl-D-alanyl-D-alanine + UMP in the cytosol. Phospho-N-acetylmuramoyl-pentapeptide-transferase (meso-2,6-diaminopimelate) (EC 2.7.8.13), encoded by WP_066833014.1.
- UDP-N-acetyl-D-glucosamine + Undecaprenyl-diphospho-N-acetylmuramoyl-L-alanyl-D-glutamyl-meso-2,6-diaminopimeloyl-D-alanyl-D-alanine => H+ + Undecaprenyl-diphospho-N-acetylmuramoyl-(N-acetylglucosamine)-L-ala-D-glu-meso-2,6-diaminopimeloyl-D-ala-D-ala + UDP in the cytosol. UDP-N-acetylglucosamine-N-acetylmuramyl-(pentapeptide)pyrophosphoryl-undecaprenol N-acetylglucosamine transferase (EC 2.4.1.227), encoded by WP_066833005.1.
- Ethanolamine => Acetaldehyde + Ammonium in the cytosol. Ethanolamine ammonia-lyase (EC 4.3.1.7), encoded by WP_066829066.1 and WP_066829068.1.
- ATP [cytosol] + CoA [cytosol] + H+ [periplasm] + Tetradecenoate (n-C14:1) [periplasm] => AMP [cytosol] + H+ [cytosol] + Diphosphate [cytosol] + Tetradecenoyl-CoA (n-C14:1CoA) [cytosol]. Fatty-acid-CoA ligase (tetradecenoate transport via vectoral Co-A coupling), no gene assigned.
- H2O + Tetradecenoyl-CoA (n-C14:1CoA) => CoA + H+ + Tetradecenoate (n-C14:1) in the cytosol. Fatty-acid-CoA thioesterase (tetradecenoate), no gene assigned.
- ATP [cytosol] + CoA [cytosol] + H+ [periplasm] + Hexadecenoate (n-C16:1) [periplasm] => AMP [cytosol] + H+ [cytosol] + Hexadecenoyl-CoA (n-C16:1CoA) [cytosol] + Diphosphate [cytosol]. Fatty-acid-CoA ligase (hexadecenoate transport via vectoral Co-A coupling), no gene assigned.
- H2O + Hexadecenoyl-CoA (n-C16:1CoA) => CoA + H+ + Hexadecenoate (n-C16:1) in the cytosol. Fatty-acid-CoA thioesterase (hexadecenoate), no gene assigned.
- Acetyl-CoA + D-Glucosamine 1-phosphate => N-Acetyl-D-glucosamine 1-phosphate + CoA + H+ in the cytosol. Glucosamine-1-phosphate N-acetyltransferase (EC 2.3.1.157), encoded by WP_066830486.1.
- N-Acetyl-D-glucosamine 1-phosphate + H+ + UTP => Diphosphate + UDP-N-acetyl-D-glucosamine in the cytosol. UDP-N-acetylglucosamine diphosphorylase (EC 2.7.7.23), encoded by WP_066830486.1.
- Phosphoenolpyruvate + UDP-N-acetyl-D-glucosamine => Phosphate + UDP-N-acetyl-3-O-(1-carboxyvinyl)-D-glucosamine in the cytosol. UDP-N-acetylglucosamine 1-carboxyvinyltransferase (EC 2.5.1.7), encoded by WP_066831239.1.
- H+ + NADPH + UDP-N-acetyl-3-O-(1-carboxyvinyl)-D-glucosamine => NADP+ + UDP-N-acetylmuramate in the cytosol. UDP-N-acetylenolpyruvoylglucosamine reductase (EC 1.3.1.98), encoded by WP_066828992.1 or WP_066833001.1.
- L-Alanine + ATP + UDP-N-acetylmuramate => ADP + H+ + Phosphate + UDP-N-acetylmuramoyl-L-alanine in the cytosol. UDP-N-acetylmuramoyl-L-alanine synthetase (EC 6.3.2.8), encoded by WP_066833003.1.
- ATP + D-Glutamate + UDP-N-acetylmuramoyl-L-alanine => ADP + H+ + Phosphate + UDP-N-acetylmuramoyl-L-alanyl-D-glutamate in the cytosol. UDP-N-acetylmuramoyl-L-alanyl-D-glutamate synthetase (EC 6.3.2.9), encoded by WP_066833012.1.
- Meso-2,6-Diaminoheptanedioate + ATP + UDP-N-acetylmuramoyl-L-alanyl-D-glutamate => ADP + H+ + Phosphate + UDP-N-acetylmuramoyl-L-alanyl-D-gamma-glutamyl-meso-2,6-diaminopimelate in the cytosol. UDP-N-acetylmuramoyl-L-alanyl-D-glutamyl-meso-2,6-diaminopimelate synthetase (EC 6.3.2.13), encoded by WP_066831304.1 or WP_066831642.1.
- CTP + D-Glucose 1-phosphate + H+ <=> Diphosphate + CDP-glucose in the cytosol. Alpha-D-glucose cytidylyltransferase (EC 2.7.7.33), no gene assigned.
- CDP-glucose => H2O + CDP-4-dehydro-6-deoxy-D-glucose in the cytosol. CDP glucose 4 6 dehydratase (EC 4.2.1.45), no gene assigned.
- H+ + NADH + CDP-4-dehydro-6-deoxy-D-glucose => H2O + NAD+ + CDP-4-dehydro-3-6-dideoxy-D-glucose in the cytosol. CDP 4 dehydro 6 deoxyglucose reductase, no gene assigned.
- H+ + NADH + CDP-4-dehydro-3-6-dideoxy-D-glucose => NAD+ + CDP-abequose in the cytosol. CDP abequose synthase, no gene assigned.
- CDP-abequose + Undecaprenyl diphosphate galactose-rhamnose-mannose => CDP + H+ + Undecaprenyl diphosphate galactose-rhamnose-mannose-abequose in the cytosol. Abequosyl transferase, no gene assigned.
- Acetyl-CoA + Undecaprenyl diphosphate galactose-rhamnose-mannose-abequose => CoA + Undecaprenyl diphosphate galactose-rhamnose-mannose-abequose-acetyl in the cytosol. O-antigen Acetyl-Transferase, no gene assigned.
- DTTP + D-Glucose 1-phosphate + H+ => DTDPglucose + Diphosphate in the cytosol. Glucose-1-phosphate thymidylyltransferase (EC 2.7.7.24), encoded by WP_066831864.1 or WP_066833446.1.
- DTDPglucose => DTDP-4-dehydro-6-deoxy-D-glucose + H2O in the cytosol. DTDPglucose 4,6-dehydratase (EC 4.2.1.46), encoded by WP_066830223.1 or WP_066833449.1.
- DTDP-4-dehydro-6-deoxy-D-glucose => DTDP-4-dehydro-6-deoxy-L-mannose in the cytosol. DTDP-4-dehydrorhamnose 3,5-epimerase (EC 5.1.3.13), no gene assigned.
- DTDP-4-dehydro-6-deoxy-L-mannose + H+ + NADPH => DTDP-L-rhamnose + NADP+ in the cytosol. DTDP-4-dehydrorhamnose reductase (EC 1.1.1.133), encoded by WP_066831862.1.
- DTDP-L-rhamnose + Undecaprenyl diphosphate galactose => DTDP + H+ + Undecaprenyl diphosphate galactose-rhamnose in the cytosol. Rhamnosyl transferase, no gene assigned.
- GDP-D-mannose + Undecaprenyl diphosphate galactose-rhamnose => GDP + H+ + Undecaprenyl diphosphate galactose-rhamnose-mannose in the cytosol. Mannosyl transferase, no gene assigned.
- D-Glucose 1-phosphate + H+ + UTP => Diphosphate + UDPglucose in the cytosol. UTP-glucose-1-phosphate uridylyltransferase (irreversible) (EC 2.7.7.9), encoded by WP_066829390.1.
- H2O + 2 NAD+ + UDPglucose => 3 H+ + 2 NADH + UDP-D-glucuronate in the cytosol. UDPglucose 6-dehydrogenase (EC 1.1.1.22), encoded by WP_066831746.1.
- D-Fructose 6-phosphate + L-Glutamine => D-Glucosamine 6-phosphate + L-Glutamate in the cytosol. Glutamine-fructose-6-phosphate transaminase (EC 2.6.1.16), encoded by WP_066829148.1.
- D-Glucosamine 1-phosphate <=> D-Glucosamine 6-phosphate in the cytosol. Phosphoglucosamine mutase (EC 5.4.2.10), encoded by WP_066830219.1.
- D-Glutamate <=> L-Glutamate in the cytosol. Glutamate racemase (EC 5.1.1.3), encoded by WP_066829875.1.
- GDP + H+ + D-Mannose 1-phosphate => GDP-D-mannose + Phosphate in the cytosol. Mannose-1-phosphate guanylyltransferase (GDP) (EC 2.7.7.22), no gene assigned.
- H2O + Undecaprenyl diphosphate => H+ + Phosphate + Undecaprenyl phosphate in the cytosol. Undecaprenyl-diphosphatase, encoded by WP_066828816.1.
- 2 H+ + Undecaprenyl phosphate + UDPgalactose => UMP + Undecaprenyl diphosphate galactose in the cytosol. Undecaprenol-phosphate galactosephosphotransferase, no gene assigned.

Subsystem: Cell Envelope Biosynthesis